GCA_000020225.1 (dienerlab/2026_strain_course): 2-oxoisovalerate decarboxylation to isobutanoyl-CoA
Organism: an organism or community that the file does not name
7 reactions and 5 genes.

reaction | equation | compartment | EC | gene rule | PMID
pyruvate:NAD+ 2-oxidoreductase (CoA-acetylating) | Pyruvate + NAD + CoA => CO2 + NADH + Acetyl-CoA | cytosol | 1.8.1.4 | CP001071_1_889 | -
glycine synthase | NAD + Glycine + Tetrahydrofolate => CO2 + NH3 + NADH + 5-10-Methylenetetrahydrofolate | cytosol | 1.4.4.2 | CP001071_1_451 | -
Dihydrolipoamide:NAD+ oxidoreductase | NAD + Dihydrolipoamide <=> H+ + NADH + Lipoamide | cytosol | 1.8.1.4 | CP001071_1_1696 | -
2-oxoadipate dehydrogenase complex | H+ + NAD + CoA + 2-Oxoadipate => CO2 + NADH + Glutaryl-CoA | cytosol | 1.2.4.2 | CP001071_1_1696 or CP001071_1_1699 or CP001071_1_1700 | -
dihydrolipoylprotein:NAD+ oxidoreductase | NAD + Dihydrolipolprotein <=> H+ + NADH + Lipoylprotein | cytosol | 1.8.1.4 | CP001071_1_1696 | -
2-Oxoglutarate dehydrogenase complex | NAD + CoA + 2-Oxoglutarate => CO2 + NADH + Succinyl-CoA | cytosol | 1.2.4.2 | CP001071_1_1696 or CP001071_1_1699 or CP001071_1_1700 | -
enzyme N6-(dihydrolipoyl)lysine:NAD+ oxidoreductase | NAD + Dihydrolipoamide-E <=> H+ + NADH + Enzyme N6-(lipoyl)lysine | cytosol | 1.8.1.4 | CP001071_1_1696 | -

Genes: CP001071_1_889, CP001071_1_451, CP001071_1_1696, CP001071_1_1699, CP001071_1_1700